One subsystem of AGORA2 Clostridiaceae nov ERR2221330, a genome-scale metabolic model of Clostridiaceae nov ERR2221330, version 2.01: 4 reactions and 4 genes.

1. Dimethylallyltranstransferase, EC 2.5.1.1
   Dimethylallyl diphosphate + Isopentenyl diphosphate → Geranyl diphosphate + Diphosphate  (cytosol)
   Genes: ERR2221330.contigs.RAST.CDS.1542 and unknown genes

2. Geranyltranstransferase, EC 2.5.1.10
   Geranyl diphosphate + Isopentenyl diphosphate → Farnesyl diphosphate + Diphosphate  (cytosol)
   Genes: ERR2221330.contigs.RAST.CDS.1542 and unknown genes

3. Farnesyltranstransferase, EC 2.5.1.29
   Farnesyl diphosphate + Isopentenyl diphosphate → 2-trans,6-trans,10-trans-geranylgeranyl diphosphate(3-) + Diphosphate  (cytosol)
   Genes: ERR2221330.contigs.RAST.CDS.4408

4. Farnesyltranstransferase (Trans, Trans, Cis-Geranylgeranyl Diphosphate-Generating), EC 2.5.1.-
   Farnesyl diphosphate + Isopentenyl diphosphate → Diphosphate + trans,trans,cis-Geranylgeranyl diphosphate  (cytosol)
   Genes: ERR2221330.contigs.RAST.CDS.1190 or ERR2221330.contigs.RAST.CDS.3810

Genes: ERR2221330.contigs.RAST.CDS.1542, ERR2221330.contigs.RAST.CDS.4408, ERR2221330.contigs.RAST.CDS.1190, ERR2221330.contigs.RAST.CDS.3810

Subsystem: Cholesterol metabolism